Nitrotoluene degradation - Leclercia sp. J807
KEGG pathway lea00633
Organism: Leclercia sp. J807 (Prokaryotes > Bacteria > Enterobacteria > Leclercia)
Projected from a reference pathway through KEGG orthologs, so not all of it need apply to this organism.
Class: Metabolism > Xenobiotics biodegradation and metabolism

Reactions
- Trinitrotoluene => 4-Hydroxylamino-2,6-dinitrotoluene. Trinitrotoluene + 2 NADPH + 2 H+ <=> 4-Hydroxylamino-2,6-dinitrotoluene + 2 NADP+ + H2O (R08014, EC 1.-.-.-). Catalysed by nitroreductase: nfsA (GNG26_06985); nitroreductase / dihydropteridine reductase: nfsB (GNG26_05230); N-ethylmaleimide reductase: nemA (GNG26_09630).
- Trinitrotoluene => 4-Hydroxylamino-2,6-dinitrotoluene. Trinitrotoluene + 2 NADH + 2 H+ <=> 4-Hydroxylamino-2,6-dinitrotoluene + 2 NAD+ + H2O (R08017, EC 1.-.-.-). Catalysed by nitroreductase: nfsA; nitroreductase / dihydropteridine reductase: nfsB; N-ethylmaleimide reductase: nemA.
- Trinitrotoluene => 2-Hydroxylamino-4,6-dinitrotoluene. Trinitrotoluene + 2 NADH + 2 H+ <=> 2-Hydroxylamino-4,6-dinitrotoluene + 2 NAD+ + H2O (R08042, EC 1.-.-.-). Catalysed by nitroreductase: nfsA; nitroreductase / dihydropteridine reductase: nfsB; N-ethylmaleimide reductase: nemA.
